Amino acids and related molecules in Bacillus subtilis subsp. subtilis str. 168
Subsystem of nl2_transposed_filled_constrained (YahyaFarooqi/AntiGEM), a genome-scale metabolic model of Bacillus subtilis subsp. subtilis str. 168. It holds 9 reactions and 10 genes.
The model file names no subsystems; reactions are grouped by the subsystem or pathway that their identifiers have in BiGG, VMH, KEGG or MetaCyc, so a group may be only a fragment of its pathway.

1. Tetrahydrodipicolinate acetyltransferase, EC 2.3.1.-, 2.3.1.89
   Acetyl-CoA + H2O + 2,3,4,5-Tetrahydrodipicolinate -> N Acetyl L 2 amino 6 oxopimelate + CoA  (cytosol)
   Genes: dapH [BSU14180]
   Rhea 13086, 13085; KEGG R04364; MetaNetX MNXR95864

2. Acetyl L L diaminopimelate aminotransferase
   N Acetyl L 2 amino 6 oxopimelate + L-Glutamate -> N6 Acetyl LL 2 6 diaminopimelate + 2-Oxoglutarate  (cytosol)
   Genes: dapX [BSU14000]
   MetaNetX MNXR95903

3. N6 acetyl LL 2 6 diaminoheptanedioate amidohydrolase
   N6 Acetyl LL 2 6 diaminopimelate + H2O <-> LL-2,6-Diaminoheptanedioate + Acetate  (cytosol)
   Genes: dapI [BSU14190]
   MetaNetX MNXR95477

4. Histidinol phosphate transaminase, EC 2.6.1.9
   L-Glutamate + 3-(Imidazol-4-yl)-2-oxopropyl phosphate <-> 2-Oxoglutarate + H+ + L-Histidinol phosphate  (cytosol)
   Genes: hisH [BSU34890] or hisC [BSU22620]
   Rhea 23747, 23745; KEGG R03243; MetaNetX MNXR95852

5. Imidazole glycerol 3 phosphate synthase, EC 4.1.3.-, 2.4.2.-
   L-Glutamine + 5-[(5-phospho-1-deoxyribulos-1-ylamino)methylideneamino]-1-(5-phosphoribosyl)imidazole-4-carboxamide -> 5-Amino-1-(5-Phospho-D-ribosyl)imidazole-4-carboxamide + D-erythro-1-(Imidazol-4-yl)glycerol 3-phosphate + L-Glutamate + 2 H+  (cytosol)
   Genes: hisF [BSU34870]
   Rhea 24796, 24794; KEGG R04558; MetaNetX MNXR100811

6. Imidazoleglycerol phosphate dehydratase, EC 4.2.1.19
   D-erythro-1-(Imidazol-4-yl)glycerol 3-phosphate + H+ -> H2O + 3-(Imidazol-4-yl)-2-oxopropyl phosphate  (cytosol)
   Genes: hisB [BSU34900]
   Rhea 11041, 11043; KEGG R03457; MetaNetX MNXR100813

7. Ornithine transacetylase, EC 2.3.1.35
   N2-Acetyl-L-ornithine + L-Glutamate <-> N-Acetyl-L-glutamate + L Ornithine  (cytosol)
   Genes: argJ [BSU11200]
   Rhea 15349, 15350; KEGG R02282; MetaNetX MNXR102221

8. Ornithine carbamoyltransferase, EC 2.1.3.3
   Carbamoyl phosphate + L Ornithine <-> L-Citrulline + H+ + Phosphate  (cytosol)
   Genes: argF [BSU11250]
   Rhea 19514, 19516; KEGG R01398; MetaNetX MNXR102137

9. Phosphoribosyl AMP cyclohydrolase, EC 3.5.4.19
   H2O + H+ + 1-(5-Phosphoribosyl)-AMP -> 1-(5-Phosphoribosyl)-5-[(5-phosphoribosylamino)methylideneamino]imidazole-4-carboxamide  (cytosol)
   Genes: hisIE [BSU34860]
   Rhea 20049, 20050; KEGG R04037; MetaNetX MNXR103154